Clostridium_difficile_630_SEED_model (csbl/Jenior_CdifficileGENRE_2021): Amino sugar and nucleotide sugar metabolism
Organism: Clostridioides difficile 630
15 reactions and 13 genes.
The model file names no subsystems; reactions are grouped by the subsystem or pathway that their identifiers have in BiGG, VMH, KEGG or MetaCyc, so a group may be only a fragment of its pathway.

- Neu5Ac <-> Pyruvate + N-Acetyl-D-mannosamine in the cytosol_0. N Acetylneuraminate pyruvate lyase N acetyl D mannosamine forming (EC 2.7.1.59, 4.1.3.3, 4.2.1.66), encoded by fig|272563.8.peg.2355 or fig|272563.8.peg.2355.
- ATP + N-Acetyl-D-mannosamine <-> ADP + H+ + N-Acetylmannosamine 6-phosphate in the cytosol_0. ATP:N-acyl-D-mannosamine 6-phosphotransferase (EC 2.7.1.60), encoded by fig|272563.8.peg.2351.
- N-Acetyl-D-glucosamine 6-phosphate <-> N-Acetylmannosamine 6-phosphate in the cytosol_0. N-Acetyl-D-glucosamine 6-phosphate 2-epimerase (EC 5.1.3.9), encoded by fig|272563.8.peg.2356.
- CDPparatose <-> CDPtyvelose in the cytosol_0. CDP-3,6-dideoxy-D-glucose 2-epimerase (EC 5.1.3.10), encoded by fig|272563.8.peg.1085.
- N-Acetyl-D-glucosamine 6-phosphate <-> N-Acetyl-D-glucosamine1-phosphate in the cytosol_0. N-Acetyl-D-glucosamine 1-phosphate 1,6-phosphomutase (EC 5.4.2.3), encoded by fig|272563.8.peg.1282.
- UTP + N-Acetyl-D-glucosamine1-phosphate <-> PPi + UDP-N-acetylglucosamine in the cytosol_0. UTP:N-acetyl-alpha-D-glucosamine-1-phosphate uridylyltransferase (EC 2.7.7.23), encoded by (fig|272563.8.peg.3683 and fig|272563.8.peg.3683) or fig|272563.8.peg.921.
- H2O + UDP-N-acetylglucosamine -> UDP + N-Acetyl-D-mannosamine in the cytosol_0. UDP-N-acetyl-D-glucosamine 2-epimerase (EC 3.2.1.183, 5.1.3.14), encoded by fig|272563.8.peg.1085.
- UDP-N-acetylglucosamine <-> UDP-N-acetyl-D-galactosamine in the cytosol_0. UDP-N-acetyl-D-glucosamine 4-epimerase (EC 5.1.3.2, 5.1.3.7), encoded by fig|272563.8.peg.2839.
- UDP-N-acetylglucosamine <-> UDP-N-acetyl-D-mannosamine in the cytosol_0. UDP-N-acetyl-D-glucosamine 2-epimerase (EC 5.1.3.14), encoded by fig|272563.8.peg.1085.
- UDP-N-acetylglucosamine + Phosphoenolpyruvate <-> Phosphate + UDP-N-acetylglucosamine enolpyruvate in the cytosol_0. Phosphoenolpyruvate UDP N acetyl D glucosamine 1 carboxyvinyl transferase (EC 2.5.1.7), encoded by fig|272563.8.peg.139.
- NADP + UDP-MurNAc <-> NADPH + H+ + UDP-N-acetylglucosamine enolpyruvate in the cytosol_0. UDP-N-acetylmuramate:NADP+ oxidoreductase (EC 1.1.1.158, 1.3.1.98), encoded by fig|272563.8.peg.3565.
- UTP + alpha-D-Xylose 1-phosphate <-> PPi + H+ + UDP-xylose in the cytosol_0. UTP:alpha-D-xylose-1-phosphate uridylyltransferase (EC 2.7.7.11), encoded by fig|272563.8.peg.229.
- Acetyl-CoA + D-Glucosamine1-phosphate -> CoA + H+ + N-Acetyl-D-glucosamine1-phosphate in the cytosol_0. Acetyl-CoA:D-glucosamine-1-phosphate N-acetyltransferase (EC 2.3.1.157), encoded by fig|272563.8.peg.3683 and fig|272563.8.peg.3683.
- D-Glucosamine1-phosphate <-> D-Glucosamine phosphate in the cytosol_0. D-Glucosamine 1-phosphate 1,6-phosphomutase (EC 5.4.2.10), encoded by fig|272563.8.peg.135.
- H2O + D-Glucosamine phosphate -> NH3 + D-fructose-6-phosphate in the cytosol_0. D glucosamine 6 phosphate aminohydrolase ketol isomerizing (EC 3.5.99.6), encoded by fig|272563.8.peg.1062.